One subsystem of AGORA2 Escherichia coli p0305293 12, a genome-scale metabolic model of Escherichia coli p0305293 12, version 2.01: 11 reactions and 13 genes.

1. Acetoacetyl Coenzyme A:Acetate Coa-Transferase, EC 6.2.1.16
   Acetoacetate + ATP + CoA -> Acetoacetyl-CoA + AMP + Diphosphate  (cytosol)
   Genes: unknown gene and ECP030529312_RS11920

2. Methylmalonyl-CoA mutase, EC 5.4.99.2
   Succinyl-CoA <-> (R)-methylmalonyl-CoA(5-)  (cytosol)
   Genes: ECP030529312_RS17705

3. 2-Oxobutanoate formate lyase, EC 2.3.1.54
   2-Oxobutanoate + CoA -> Formate + Propanoyl-CoA  (cytosol)
   Genes: (ECP030529312_RS06255 or ECP030529312_RS23455 or ECP030529312_RS19340) or ECP030529312_RS19340

4. 2-Methylcitrate Synthase, EC 2.3.3.5
   H2O + Oxaloacetate + Propanoyl-CoA -> 2-methylcitrate(3-) + CoA + H+  (cytosol)
   Genes: ECP030529312_RS03405

5. 2-methylcitrate dehydratase, EC 4.2.1.79
   2-methylcitrate(3-) -> (Z)-but-2-ene-1,2,3-tricarboxylate + H2O  (cytosol)
   Genes: ECP030529312_RS03410

6. 2-methylisocitrate dehydratase, EC 4.2.1.99
   (Z)-but-2-ene-1,2,3-tricarboxylate + H2O -> (2S,3R)-3-hydroxybutane-1,2,3-tricarboxylate  (cytosol)

7. methylisocitrate lyase, EC 4.1.3.30
   (2S,3R)-3-hydroxybutane-1,2,3-tricarboxylate <-> Pyruvate + Succinate  (cytosol)
   Genes: ECP030529312_RS03400

8. Phosphate acetyltransferase, EC 2.3.1.8
   phosphate + Propanoyl-CoA -> CoA + Propanoyl phosphate  (cytosol)
   Genes: ECP030529312_RS14495

9. Propionate kinase, EC 2.7.2.1
   ADP + Propanoyl phosphate <-> ATP + Propionate  (cytosol)
   Genes: (ECP030529312_RS14490 or ECP030529312_RS19345) or ECP030529312_RS19345

10. Acetate Coenzyme A Ligase (ADP-Forming), EC 6.2.1.13
   ATP + CoA + Propionate -> ADP + phosphate + Propanoyl-CoA  (cytosol)
   Genes: ECP030529312_RS03415 and ECP030529312_RS24025

11. Acetyl Coenzyme A Synthase (Propionate), EC 6.2.1.17
   ATP + CoA + Propionate -> AMP + Propanoyl-CoA + Diphosphate  (cytosol)
   Genes: ECP030529312_RS03415

Genes: ECP030529312_RS11920, ECP030529312_RS03415, ECP030529312_RS24025, ECP030529312_RS03410, ECP030529312_RS03400, ECP030529312_RS03405, ECP030529312_RS17705, ECP030529312_RS06255, ECP030529312_RS23455, ECP030529312_RS19340, ECP030529312_RS14490, ECP030529312_RS19345, ECP030529312_RS14495

Subsystem: Propanoate metabolism